myb71 (jotech/gapseq): ATP biosynthesis
Organism: an organism or community that the file does not name
3 reactions and 36 genes.

1. ATP phosphohydrolase (protein-secreting), EC 7.1.2.2
   H2O + ATP => Phosphate + H+ + ADP  (cytosol)
   Genes: MYb71_1_2322 or MYb71_1_120 or MYb71_1_1819 or MYb71_1_1940 or MYb71_1_2078 or MYb71_1_2240 or MYb71_1_250 or MYb71_1_2693 or MYb71_1_287 or MYb71_1_300 or MYb71_1_490 or MYb71_1_903 or MYb71_1_930 or MYb71_2_1049 or MYb71_2_1086 or MYb71_2_1100 or MYb71_2_1278 or MYb71_2_1299 or MYb71_2_1329 or MYb71_2_1424 or MYb71_2_1544 or MYb71_2_1548 or MYb71_2_1791 or MYb71_2_1985 or MYb71_2_2009 or MYb71_2_2108 or MYb71_2_480 or MYb71_2_557 or MYb71_2_578 or MYb71_2_666 or MYb71_2_763 or MYb71_2_865 or MYb71_2_904 or MYb71_2_946 or MYb71_2_954 or MYb71_2_983

2. F(1)-ATPase, EC 7.1.2.2
   Phosphate [cytosol] + ADP [cytosol] + 4 H+ [extracellular space] => H2O [cytosol] + 3 H+ [cytosol] + ATP [cytosol]
   Genes: MYb71_1_2322

3. ATP synthase (three protons for one ATP), EC 7.1.2.2
   H2O [cytosol] + 2 H+ [cytosol] + ATP [cytosol] => Phosphate [cytosol] + ADP [cytosol] + 3 H+ [extracellular space]
   Genes: MYb71_1_2322